glutathioneredoxreactionsI in an organism or community that the file does not name
Subsystem of PlantCoreMetabolism v2.0.0 (cropsinsilico/tissue-specific-FBA-models), a genome-scale metabolic model of an organism or community that the file does not name. It holds 3 reactions.

1. GLUTATHIONE-REDUCT-NADPH-RXN:Glutathione reductase (NADPH), EC 1.8.1.7
   0.09 OXIDIZED-GLUTATHIONE + NADPH + 1.09 H+ + 0.91 OXIDIZED-GLUTATHIONE → NADP + 2 GSH  (mitochondrion)

2. GLUTATHIONE-PEROXIDASE-RXN:NIL, EC 1.11.1.9
   HYDROGEN-PEROXIDE + 2 GSH → 0.91 OXIDIZED-GLUTATHIONE + 0.09 OXIDIZED-GLUTATHIONE + 2 H2O + 0.09 H+  (plastid)

3. GLUTATHIONE-REDUCT-NADPH-RXN:Glutathione reductase (NADPH), EC 1.8.1.7
   NADPH + 1.09 H+ + 0.09 OXIDIZED-GLUTATHIONE + 0.91 OXIDIZED-GLUTATHIONE → NADP + 2 GSH  (plastid)